Citric Acid Cycle in Escherichia coli (genome 562.15197)
Subsystem of BiGGr 562_15197, a genome-scale metabolic model of Escherichia coli (genome 562.15197). It holds 14 reactions and 22 genes.

reaction | equation | compartment | EC | gene rule | PMID
fumarate reductase | 2-demethylmenaquinol-8 + fumarate(2-) -> 2-demethylmenaquinone-8 + succinate(2-) | cytosol | 1.3.99.1 | JPFOGHPK_04524 and JPFOGHPK_04523 and JPFOGHPK_04525 and JPFOGHPK_04526 | -
succinyl-CoA synthetase (ADP-forming) | ATP(4-) + coenzyme A(4-) + succinate(2-) <-> ADP(3-) + phosphate + succinyl-CoA(5-) | cytosol | 6.2.1.5 | JPFOGHPK_00402 and JPFOGHPK_00401 | -
fumarase | fumarate(2-) + H2O <-> (S)-malate(2-) | cytosol | 4.2.1.2 | JPFOGHPK_01429 or JPFOGHPK_04482 or JPFOGHPK_01428 | -
malate dehydrogenase | (S)-malate(2-) + NAD(1-) <-> hydron + NADH(2-) + oxaloacetate(2-) | cytosol | 1.1.1.299, 1.1.1.37 | JPFOGHPK_02868 | -
citrate synthase | acetyl-CoA(4-) + H2O + oxaloacetate(2-) -> citrate(3-) + coenzyme A(4-) + hydron | cytosol | 2.3.3.1, 2.3.3.16, 2.3.3.3 | JPFOGHPK_00393 | -
Citrate lyase | citrate(3-) -> acetate + oxaloacetate(2-) | cytosol | 4.1.3.6 | JPFOGHPK_00289 and (JPFOGHPK_00292 and JPFOGHPK_00291 and JPFOGHPK_00290) | -
aconitase (half-reaction A, Citrate hydro-lyase) | citrate(3-) <-> cis-aconitate(3-) + H2O | cytosol | - | JPFOGHPK_04952 or JPFOGHPK_01221 | -
aconitase (half-reaction B, Isocitrate hydro-lyase) | cis-aconitate(3-) + H2O <-> isocitrate(3-) | cytosol | 4.2.1.3 | JPFOGHPK_04952 or JPFOGHPK_01221 | -
isocitrate dehydrogenase (NADP) | isocitrate(3-) + NADP(3-) <-> 2-oxoglutarate(2-) + CO2 + NADPH(4-) | cytosol | 1.1.1.42 | JPFOGHPK_00936 | -
2-Oxogluterate dehydrogenase | 2-oxoglutarate(2-) + coenzyme A(4-) + NAD(1-) -> CO2 + NADH(2-) + succinyl-CoA(5-) | cytosol | 1.2.1.52, 1.2.4.2, 1.8.1.4 | JPFOGHPK_00400 and JPFOGHPK_04950 and JPFOGHPK_00399 | -
Malate dehydrogenase (menaquinone 8 as acceptor) | (S)-malate(2-) + menaquinone-8 -> menaquinol-8 + oxaloacetate(2-) | cytosol | - | JPFOGHPK_04074 | -
fumarate reductase | fumarate(2-) + menaquinol-8 -> menaquinone-8 + succinate(2-) | cytosol | - | JPFOGHPK_04524 and JPFOGHPK_04523 and JPFOGHPK_04525 and JPFOGHPK_04526 | -
Malate dehydrogenase (ubiquinone 8 as acceptor) | (S)-malate(2-) + ubiquinone-8 -> oxaloacetate(2-) + ubiquinol-8 | cytosol | - | JPFOGHPK_04074 | -
malate oxidase | (S)-malate(2-) + dioxygen -> hydrogen peroxide + oxaloacetate(2-) | cytosol | 1.1.5.4 | - | -